Reactions with no subsystem in Escherichia coli IAI39 (part 2 of 2)
Subsystem of KBase model GCF_000026345.1, a genome-scale metabolic model of Escherichia coli IAI39. It holds 221 reactions and 187 genes.

- Malonyl-acyl-carrierprotein- + 6-methyl-octanoyl-ACP → CO2 + ACP + 8-methyl-3-oxo-decanoyl-ACP in the cytosol. 6-methyl-octanoyl-ACP:malonyl-[acyl-carrier-protein] C-acyltransferase (decarboxylating) (EC 2.3.1.0), encoded by ECIAI39_2066 and ECIAI39_2070.
- NADPH + H+ + 8-methyl-3-oxo-decanoyl-ACP ⇌ NADP + 8-methyl-3-hydroxy-decanoyl-ACP in the cytosol. 8-methyl-3-oxo-decanoyl-ACP:NADP+ oxidoreductase (EC 1.1.1.0), encoded by ECIAI39_4674 and ECIAI39_2068 and ECIAI39_0671.
- 8-methyl-3-hydroxy-decanoyl-ACP → H2O + 8-methyl-trans-dec-2-enoyl-ACP in the cytosol. 8-methyl-3-hydroxy-decanoyl-ACP hydro-lyase (EC 4.2.1.0), no gene assigned.
- NADH + H+ + 8-methyl-trans-dec-2-enoyl-ACP → NAD + 8-methyl-decanoyl-ACP in the cytosol. 8-methyl-trans-dec-2-enoyl-ACP:NAD+ oxidoreductase (A-specific) (EC 1.3.1.0), encoded by ECIAI39_1630.
- Malonyl-acyl-carrierprotein- + 8-methyl-decanoyl-ACP → CO2 + ACP + 10-methyl-3-oxo-dodecanoyl-ACP in the cytosol. 8-methyl-decanoyl-ACP:malonyl-[acyl-carrier-protein] C-acyltransferase (decarboxylating) (EC 2.3.1.0), encoded by ECIAI39_2066 and ECIAI39_2070.
- NADPH + H+ + 10-methyl-3-oxo-dodecanoyl-ACP ⇌ NADP + 10-methyl-3-hydroxy-dodecanoyl-ACP in the cytosol. 10-methyl-3-oxo-dodecanoyl-ACP:NADP+ oxidoreductase (EC 1.1.1.0), encoded by ECIAI39_2068 and ECIAI39_4674 and ECIAI39_0671.
- 10-methyl-3-hydroxy-dodecanoyl-ACP → H2O + 10-methyl-trans-dodec-2-enoyl-ACP in the cytosol. 10-methyl-3-hydroxy-dodecanoyl-ACP hydro-lyase (EC 4.2.1.0), no gene assigned.
- NADH + H+ + 10-methyl-trans-dodec-2-enoyl-ACP → NAD + 10-methyl-dodecanoyl-ACP in the cytosol. 10-methyl-trans-dodec-2-enoyl-ACP:NAD+ oxidoreductase (A-specific) (EC 1.3.1.0), encoded by ECIAI39_1630.
- Malonyl-acyl-carrierprotein- + 10-methyl-dodecanoyl-ACP → CO2 + ACP + 12-methyl-3-oxo-tetra-decanoyl-ACP in the cytosol. 10-methyl-dodecanoyl-ACP:malonyl-[acyl-carrier-protein] C-acyltransferase (decarboxylating) (EC 2.3.1.0), encoded by ECIAI39_2066 and ECIAI39_2070.
- NADPH + H+ + 12-methyl-3-oxo-tetra-decanoyl-ACP ⇌ NADP + 12-methyl-3-hydroxy-tetra-decanoyl-ACP in the cytosol. 12-methyl-3-oxo-tetra-decanoyl-ACP:NADP+ oxidoreductase (EC 1.1.1.0), encoded by ECIAI39_2068 and ECIAI39_4674 and ECIAI39_0671.
- 12-methyl-3-hydroxy-tetra-decanoyl-ACP → H2O + 12-methyl-trans-tetra-dec-2-enoyl-ACP in the cytosol. 12-methyl-3-hydroxy-tetra-decanoyl-ACP hydro-lyase (EC 4.2.1.0), no gene assigned.
- NADH + H+ + 12-methyl-trans-tetra-dec-2-enoyl-ACP → NAD + 12-methyl-tetra-decanoyl-ACP in the cytosol. 12-methyl-trans-tetra-dec-2-enoyl-ACP:NAD+ oxidoreductase (A-specific) (EC 1.3.1.0), encoded by ECIAI39_1630.
- Malonyl-acyl-carrierprotein- + 12-methyl-tetra-decanoyl-ACP → CO2 + ACP + 14-methyl-3-oxo-hexa-decanoyl-ACP in the cytosol. 12-methyl-tetra-decanoyl-ACP:malonyl-[acyl-carrier-protein] C-acyltransferase (decarboxylating) (EC 2.3.1.0), encoded by ECIAI39_2066 and ECIAI39_2070.
- NADPH + H+ + 14-methyl-3-oxo-hexa-decanoyl-ACP ⇌ NADP + 14-methyl-3-hydroxy-hexa-decanoyl-ACP in the cytosol. 14-methyl-3-oxo-hexa-decanoyl-ACP:NADP+ oxidoreductase (EC 1.1.1.0), encoded by ECIAI39_2068 and ECIAI39_4674 and ECIAI39_0671.
- 14-methyl-3-hydroxy-hexa-decanoyl-ACP → H2O + 14-methyl-trans-hexa-dec-2-enoyl-ACP in the cytosol. 14-methyl-3-hydroxy-hexa-decanoyl-ACP hydro-lyase (EC 4.2.1.0), no gene assigned.
- NADH + H+ + 14-methyl-trans-hexa-dec-2-enoyl-ACP → NAD + 14-methyl-hexa-decanoyl-ACP in the cytosol. 14-methyl-trans-hexa-dec-2-enoyl-ACP:NAD+ oxidoreductase (A-specific) (EC 1.3.1.0), encoded by ECIAI39_1630.
- 24 UDP-N-acetylglucosamine + Anteisoheptadecanoyllipoteichoic acid (n=24), linked, unsubstituted ⇌ 24 UDP + Anteisoheptadecanoyllipoteichoic acid (n=24), linked, N-acetyl-D-glucosamine in the cytosol. anteisoheptadecanoyl-lipoteichoic acid synthesis (n=24), linked, N-acetylglucosamine substituted (EC 2.7.8.-), encoded by ECIAI39_3003.
- Citrate ⇌ Isocitrate in the cytosol. citrate hydroxymutase (EC 4.2.1.3), encoded by ECIAI39_0118 and ECIAI39_1617. KEGG R01324.
- H2O + Cyanate → Carbamate in the cytosol. carbamate hydro-lyase (EC 4.2.1.104), encoded by ECIAI39_0338. KEGG R07315.
- → DNA replication in the cytosol. DNA replication, encoded by ECIAI39_4303 and ECIAI39_2062 and ECIAI39_4306 and ECIAI39_4480 and ECIAI39_2556 and ECIAI39_4305 and ECIAI39_3527 and ECIAI39_0615 and ECIAI39_3513 and ECIAI39_3059 and ECIAI39_1613 and ECIAI39_3562 and ECIAI39_0201 and ECIAI39_2369 and ECIAI39_0187 and ECIAI39_2974.
- Isopentenyldiphosphate + all-trans-Heptaprenyl diphosphate → PPi + H+ + Farnesylfarnesylgeraniol in the cytosol. rxn12008 (EC 2.5.1.-), encoded by ECIAI39_3682. KEGG R05611.
- H2O + gly-asp-L ⇌ Glycine + L-Aspartate in the cytosol. aminopeptidase (EC 3.4.13.18), encoded by ECIAI39_0170 or ECIAI39_4733 or ECIAI39_2530 or ECIAI39_2215 or ECIAI39_0414 or ECIAI39_0805 or ECIAI39_2724 or (ECIAI39_4802 and ECIAI39_0805).
- H2O + Gly-Phe ⇌ Glycine + L-Phenylalanine in the cytosol. Gly-Phe aminopeptidase (EC 3.4.11.2), encoded by ECIAI39_0170 or ECIAI39_4733 or ECIAI39_2530 or ECIAI39_2215 or ECIAI39_0414 or ECIAI39_0805 or ECIAI39_2724 or (ECIAI39_4802 and ECIAI39_0805).
- H2O + L-alanylglycine ⇌ Glycine + L-Alanine in the cytosol. aminopeptidase (EC 3.4.13.18), encoded by ECIAI39_0170 or ECIAI39_4733 or ECIAI39_2530 or ECIAI39_2215 or ECIAI39_0414 or ECIAI39_0805 or ECIAI39_2724 or (ECIAI39_4802 and ECIAI39_0805).
- H2O + Gly-Tyr ⇌ Glycine + L-Tyrosine in the cytosol. Gly-Try aminopeptidase (EC 3.4.11.2), encoded by ECIAI39_0170 or ECIAI39_4733 or ECIAI39_2530 or ECIAI39_2215 or ECIAI39_0414 or ECIAI39_0805 or ECIAI39_2724 or (ECIAI39_4802 and ECIAI39_0805).
- H2O + Gly-Gln ⇌ Glycine + L-Glutamine in the cytosol. aminopeptidase (EC 3.4.13.18), encoded by ECIAI39_0170 or ECIAI39_4733 or ECIAI39_2530 or ECIAI39_2215 or ECIAI39_0414 or ECIAI39_0805 or ECIAI39_2724 or (ECIAI39_4802 and ECIAI39_0805).
- H2O + Gly-Cys ⇌ Glycine + L-Cysteine in the cytosol. Gly-Cys aminopeptidase (EC 3.4.11.2), encoded by ECIAI39_0170 or ECIAI39_4733 or ECIAI39_2530 or ECIAI39_2215 or ECIAI39_0414 or ECIAI39_0805 or ECIAI39_2724 or (ECIAI39_4802 and ECIAI39_0805).
- H2O + gly-glu-L ⇌ L-Glutamate + Glycine in the cytosol. methionyl aminopeptidase, encoded by ECIAI39_0170 or ECIAI39_4733 or ECIAI39_2530 or ECIAI39_2215 or ECIAI39_0414 or ECIAI39_0805 or ECIAI39_2724 or (ECIAI39_4802 and ECIAI39_0805).
- ATP + L-Glutamate + 10-Formyltetrahydrofolate → ADP + Phosphate + H+ + 10-Formyl-THF-L-glutamate in the cytosol. 10-Formyltetrahydrofolate:L-glutamate ligase (ADP-forming) (EC 6.3.2.12, 6.3.2.17), encoded by ECIAI39_2464. KEGG R01654.
- H2O + ala-L-glu-L ⇌ L-Glutamate + L-Alanine in the cytosol. methionyl aminopeptidase, encoded by ECIAI39_0170 or ECIAI39_4733 or ECIAI39_2530 or ECIAI39_2215 or ECIAI39_0414 or ECIAI39_0805 or ECIAI39_2724 or (ECIAI39_4802 and ECIAI39_0805).
- 2-Oxoglutarate + 4-Hydroxy-L-glutamate ⇌ L-Glutamate + 4-Hydroxy-2-oxoglutarate in the cytosol. 4-Hydroxy-L-glutamate:2-oxoglutarate aminotransferase (EC 2.6.1.23), encoded by ECIAI39_4196 and ECIAI39_2219. KEGG R03266.
- L-Glutamate + H+ + L-3-Cyanoalanine → H2O + CO2 + gamma-Glutamyl-3-aminopropiononitrile in the cytosol. gamma-glutamyltranspeptidase family protein (EC 2.3.2.2), encoded by ECIAI39_3927.
- H2O + ala-L-Thr-L ⇌ L-Alanine + L-Threonine in the cytosol. methionyl aminopeptidase, encoded by ECIAI39_0170 or ECIAI39_4733 or ECIAI39_2530 or ECIAI39_2215 or ECIAI39_0414 or ECIAI39_0805 or ECIAI39_2724 or (ECIAI39_4802 and ECIAI39_0805).
- H2O + Ala-Gln ⇌ L-Alanine + L-Glutamine in the cytosol. aminopeptidase (EC 3.4.13.18), encoded by ECIAI39_0170 or ECIAI39_4733 or ECIAI39_2530 or ECIAI39_2215 or ECIAI39_0414 or ECIAI39_0805 or ECIAI39_2724 or (ECIAI39_4802 and ECIAI39_0805).
- H2O + ala-L-asp-L ⇌ L-Alanine + L-Aspartate in the cytosol. aminopeptidase (EC 3.4.13.18), encoded by ECIAI39_0170 or ECIAI39_4733 or ECIAI39_2530 or ECIAI39_2215 or ECIAI39_0414 or ECIAI39_0805 or ECIAI39_2724 or (ECIAI39_4802 and ECIAI39_0805).
- H2O + Ala-His ⇌ L-Alanine + L-Histidine in the cytosol. aminopeptidase (EC 3.4.13.18), encoded by ECIAI39_0170 or ECIAI39_4733 or ECIAI39_2530 or ECIAI39_2215 or ECIAI39_0414 or ECIAI39_0805 or ECIAI39_2724 or (ECIAI39_4802 and ECIAI39_0805).
- H2O + H+ + met-L-ala-L ⇌ L-Alanine + L-Methionine in the cytosol. methionyl aminopeptidase, encoded by ECIAI39_0170 or ECIAI39_4733 or ECIAI39_2530 or ECIAI39_2215 or ECIAI39_0414 or ECIAI39_0805 or ECIAI39_2724 or (ECIAI39_4802 and ECIAI39_0805).
- H2O + Gly-Met ⇌ Glycine + L-Methionine in the cytosol. aminopeptidase (EC 3.4.13.18), encoded by ECIAI39_0170 or ECIAI39_4733 or ECIAI39_2530 or ECIAI39_2215 or ECIAI39_0414 or ECIAI39_0805 or ECIAI39_2724 or (ECIAI39_4802 and ECIAI39_0805).
- H2O + Gly-Leu ⇌ Glycine + L-Leucine in the cytosol. Gly-Leu aminopeptidase (EC 3.4.11.2), encoded by ECIAI39_0170 or ECIAI39_4733 or ECIAI39_2530 or ECIAI39_2215 or ECIAI39_0414 or ECIAI39_0805 or ECIAI39_2724 or (ECIAI39_4802 and ECIAI39_0805).
- H2O + gly-asn-L ⇌ Glycine + L-Asparagine in the cytosol. methionyl aminopeptidase, encoded by ECIAI39_0170 or ECIAI39_4733 or ECIAI39_2530 or ECIAI39_2215 or ECIAI39_0414 or ECIAI39_0805 or ECIAI39_2724 or (ECIAI39_4802 and ECIAI39_0805).
- S-Adenosyl-homocysteine + H+ + 5-Methyltetrahydropteroyltri-L-glutamate ⇌ S-Adenosyl-L-methionine + Tetrahydropteroyltri-L-glutamate in the cytosol. Methyltransferase (EC 2.1.1.-), encoded by ECIAI39_3180.
- NAD + TTP ⇌ NADP + H+ + dTDP in the cytosol. NAD kinase (dTTP) (EC 2.7.1.23), encoded by ECIAI39_2818.
- 24 UDP-N-acetylglucosamine + Palmitoyllipoteichoic acid (n=24), linked, unsubstituted ⇌ 24 UDP + Palmitoyllipoteichoic acid (n=24), linked, N-acetyl-D-glucosamine in the cytosol. palmitoyl-lipoteichoic acid synthesis (n=24), linked, N-acetylglucosamine substituted (EC 2.7.8.-), encoded by ECIAI39_3003.
- H2O + gly-pro-L → Glycine + L-Proline in the cytosol. methionyl aminopeptidase, encoded by ECIAI39_0170 or ECIAI39_4733 or ECIAI39_2530 or ECIAI39_2215 or ECIAI39_0414 or ECIAI39_0805 or ECIAI39_2724 or (ECIAI39_4802 and ECIAI39_0805).
- O2 + 2 2-Methylbutyryl-CoA ⇌ 2 H2O + 2 Tiglyl-CoA in the cytosol. (S)-2-methylbutanoyl-CoA:oxygen 2,3-oxidoreductase (EC 1.3.99.2), encoded by ECIAI39_0431.
- ATP + CoA + fa4 → PPi + AMP + fa4coa in the cytosol. FACOAL150(anteiso) (EC 6.2.1.3), encoded by ECIAI39_1248.
- CO2 + Acetyl-CoA + H+ + Reducedferredoxin ⇌ CoA + Pyruvate + Oxidizedferredoxin in the cytosol. pyruvate ferredoxin oxidoreductase (EC 1.2.7.1), encoded by ECIAI39_1698.
- TPP + ALCTT ⇌ Pyruvate + 2-Hydroxyethyl-ThPP in the cytosol. 2-Acetolactate pyruvate-lyase (carboxylating) (EC 2.2.1.6), encoded by ECIAI39_3017 and ECIAI39_4272 and ECIAI39_4273 and ECIAI39_3018 and ECIAI39_0082 and ECIAI39_0081. KEGG R03050.
- 2-Oxobutyrate + 2-Hydroxyethyl-ThPP ⇌ TPP + 2-Aceto-2-hydroxybutanoate in the cytosol. (S)-2-Aceto-2-hydroxybutanoate pyruvate-lyase (carboxylating) (EC 2.2.1.6), encoded by ECIAI39_3017 and ECIAI39_4272 and ECIAI39_4273 and ECIAI39_3018 and ECIAI39_0082 and ECIAI39_0081. KEGG R04673.
- 24 UDP-N-acetylglucosamine + Anteisopentadecanoyllipoteichoic acid (n=24), linked, unsubstituted ⇌ 24 UDP + Anteisopentadecanoyllipoteichoic acid (n=24), linked, N-acetyl-D-glucosamine in the cytosol. anteisopentadecanoyl-lipoteichoic acid synthesis (n=24), linked, N-acetylglucosamine substituted (EC 2.7.8.-), encoded by ECIAI39_3003.
- ATP + H2CO3 + AIR → ADP + Phosphate + H+ + 5'-Phosphoribosyl-4-carboxy-5-aminoimidazole in the cytosol. NCAIR synthetase and NCAIR mutase, encoded by ECIAI39_0485 and ECIAI39_0486.
- O2 + FMNH2 + hexanesulfonate → H2O + FMN + H+ + Sulfite + hexanal in the cytosol. FMN-dependent monooxygenase (hexanesulfonate), encoded by ECIAI39_2212.
- NADH + H+ + 14-methyl-trans-pentadec-2-enoyl-ACP → NAD + 14-methyl-pentadecanoyl-ACP in the cytosol. 14-methyl-trans-pentadec-2-enoyl-ACP:NAD+ oxidoreductase (A-specific) (EC 1.3.1.0), encoded by ECIAI39_1630.
- H2O + AIR ⇌ 0.5 O2 + Phosphate + H+ + Glycolaldehyde + Toxopyrimidine in the cytosol. 4-amino-5-hydroxymethyl-2-methylpyrimidine synthetase, encoded by ECIAI39_4384.
- Acetyl-CoA + Carboxybiotin-carboxyl-carrier protein → Malonyl-CoA + Holo-[carboxylase] in the cytosol. Acetyl-CoA:carbon-dioxide ligase (ADP-forming) (EC 6.4.1.2), encoded by ECIAI39_0188 and ECIAI39_2465. KEGG R04386.
- NADH + H+ + 10-methyl-trans-undec-2-enoyl-ACP → NAD + 10-methyl-undecanoyl-ACP in the cytosol. 10-methyl-trans-undec-2-enoyl-ACP:NAD+ oxidoreductase (A-specific) (EC 1.3.1.0), encoded by ECIAI39_1630.
- Malonyl-acyl-carrierprotein- + 10-methyl-undecanoyl-ACP → CO2 + ACP + 12-methyl-3-oxo-tridecanoyl-ACP in the cytosol. 10-methyl-undecanoyl-ACP:malonyl-[acyl-carrier-protein] C-acyltransferase (decarboxylating) (EC 2.3.1.0), encoded by ECIAI39_2066 and ECIAI39_2070.
- NADPH + H+ + 12-methyl-3-oxo-tridecanoyl-ACP ⇌ NADP + 12-methyl-3-hydroxy-tridecanoyl-ACP in the cytosol. 12-methyl-3-oxo-tridecanoyl-ACP:NADP+ oxidoreductase (EC 1.1.1.0), encoded by ECIAI39_2068 and ECIAI39_4674 and ECIAI39_0671.
- NADH + H+ + 6-methyl-trans-hept-2-enoyl-ACP → NAD + 6-methyl-heptanoyl-ACP in the cytosol. 6-methyl-trans-hept-2-enoyl-ACP:NAD+ oxidoreductase (A-specific) (EC 1.3.1.0), encoded by ECIAI39_1630.
- Malonyl-acyl-carrierprotein- + 6-methyl-heptanoyl-ACP → CO2 + ACP + 8-methyl-3-oxo-nonanoyl-ACP in the cytosol. 6-methyl-heptanoyl-ACP:malonyl-[acyl-carrier-protein] C-acyltransferase (decarboxylating) (EC 2.3.1.0), encoded by ECIAI39_2066 and ECIAI39_2070.
- NADPH + H+ + 8-methyl-3-oxo-nonanoyl-ACP ⇌ NADP + 8-methyl-3-hydroxy-nonanoyl-ACP in the cytosol. 8-methyl-3-oxo-nonanoyl-ACP:NADP+ oxidoreductase (EC 1.1.1.0), encoded by ECIAI39_4674 and ECIAI39_2068 and ECIAI39_0671.
- H+ + dATP + GMP ⇌ GDP + dADP in the cytosol. guanylate kinase (GMP:dATP), encoded by ECIAI39_4518 and ECIAI39_4170.
- → RNA transcription in the cytosol. RNA transcription, encoded by ECIAI39_2772 and ECIAI39_2473 and ECIAI39_2811 and ECIAI39_3563 and ECIAI39_4308 and ECIAI39_4373 and ECIAI39_3790 and ECIAI39_3666 and ECIAI39_4372 and ECIAI39_3552.
- H2O + Ala-Leu → L-Alanine + L-Leucine in the cytosol. aminopeptidase (EC 3.4.13.18), encoded by ECIAI39_0170 or ECIAI39_4733 or ECIAI39_2530 or ECIAI39_2215 or ECIAI39_0414 or ECIAI39_0805 or ECIAI39_2724 or (ECIAI39_4802 and ECIAI39_0805).
- ATP + CoA + fa12 → PPi + AMP + fa12coa in the cytosol. FACOAL170(anteiso) (EC 6.2.1.3), encoded by ECIAI39_1248.
- O2 + 2-Octaprenyl-6-methoxyphenol → H2O + 2-Octaprenyl-6-methoxy-1,4-benzoquinone in the cytosol. 2-octaprenyl-6-methoxyphenol hydroxylase, encoded by ECIAI39_3323.
- → Protein biosynthesis in the cytosol. Protein biosynthesis, encoded by ECIAI39_3793 and ECIAI39_2255 and ECIAI39_3797 and ECIAI39_0395 and ECIAI39_3810 and ECIAI39_3803 and ECIAI39_3812 and ECIAI39_0491 and ECIAI39_4731 and ECIAI39_3807 and ECIAI39_0191 and ECIAI39_4667 and ECIAI39_3681 and ECIAI39_3800 and ECIAI39_0171 and ECIAI39_3815 and ECIAI39_3862 and ECIAI39_3809 and ECIAI39_3814 and ECIAI39_3801 and ECIAI39_0617 and ECIAI39_3792 and ECIAI39_3662 and ECIAI39_4557 and ECIAI39_4371 and ECIAI39_4155 and ECIAI39_2217 and ECIAI39_2813 and ECIAI39_3822 and ECIAI39_1337 and ECIAI39_3813 and ECIAI39_3821 and ECIAI39_0027 and ECIAI39_3811 and ECIAI39_4369 and ECIAI39_4068 and ECIAI39_3306 and ECIAI39_3806 and ECIAI39_2072 and ECIAI39_3791 and ECIAI39_4370 and ECIAI39_3720 and ECIAI39_3808 and ECIAI39_3804 and ECIAI39_1340 and ECIAI39_3796 and ECIAI39_1338 and ECIAI39_3680 and ECIAI39_2546 and ECIAI39_2810 and ECIAI39_3782 and ECIAI39_1173 and ECIAI39_3799 and ECIAI39_2715 and ECIAI39_3561 and ECIAI39_1418 and ECIAI39_1339 and ECIAI39_3798 and ECIAI39_3058 and ECIAI39_4665 and ECIAI39_3795 and ECIAI39_3721 and ECIAI39_4666 and ECIAI39_4154 and ECIAI39_0394 and ECIAI39_1183 and ECIAI39_3789 and ECIAI39_3805 and ECIAI39_2882 and ECIAI39_4067 and ECIAI39_4307 and ECIAI39_0902 and ECIAI39_3802 and ECIAI39_0025 and ECIAI39_1335.
- Acetyl-CoA + dTDP-4-amino-4,6-dideoxy-D-glucose → CoA + H+ + dTDP-4-acetamido-4,6-dideoxy-D-galactose in the cytosol. dTDP-4-amino-4,6-dideoxy-D-glucose acetyltransferase, encoded by ECIAI39_2997.
- H2O + Adenosine 3-5-bisphosphate → Phosphate + AMP in the cytosol. Adenosine 3',5'-bisphosphate 3'-phosphohydrolase (EC 3.1.3.7), encoded by ECIAI39_4686. KEGG R00188.
- O2 + FMNH2 + butanesulfonate → H2O + FMN + H+ + Sulfite + Butanal in the cytosol. FMNH2-dependent monooxygenase (butanesulfonate) (EC 1.14.14.5), encoded by ECIAI39_2212.
- Citrate ⇌ Acetate + Oxaloacetate in the cytosol. citrate oxaloacetate-lyase (forming acetate from the pro-S carboxymethyl group of citrate) (EC 4.1.3.6), encoded by ECIAI39_0592 or ECIAI39_0591 or ECIAI39_0593. KEGG R00362.
- ALCTT ⇌ 2-Oxo-3-hydroxyisovalerate in the cytosol. 2-Acetolactate methylmutase (EC 5.4.99.3), encoded by ECIAI39_3012. KEGG R03052.
- hexadecanoyl-acp + Malonyl-acyl-carrierprotein- → CO2 + ACP + 3-Oxooctodecanoyl-ACP in the cytosol. 3-Oxooctodecanoyl-ACP:malonyl-[acyl-carrier-protein] C-acyltransferase (decarboxylating) (EC 2.3.1.0), encoded by ECIAI39_2066 and ECIAI39_2070.
- NADPH + H+ + 3-Oxooctodecanoyl-ACP ⇌ NADP + 3-Hydroxyoctodecanoyl-ACP in the cytosol. 3-Hydroxyoctodecanoyl-ACP:NADP+ oxidoreductase (EC 1.1.1.0), encoded by ECIAI39_2068 and ECIAI39_4674 and ECIAI39_0671.
- 24 UDP-N-acetylglucosamine + Isopentadecanoyllipoteichoic acid (n=24), linked, unsubstituted ⇌ 24 UDP + Isopentadecanoyllipoteichoic acid (n=24), linked, N-acetyl-D-glucosamine in the cytosol. isopentadecanoyl-lipoteichoic acid synthesis (n=24), linked, N-acetylglucosamine substituted (EC 2.7.8.-), encoded by ECIAI39_3003.
- H2O + 5-Hydroxyisourate → CO2 + H+ + (R)-Allantoin in the cytosol. rxn04132, no gene assigned. KEGG R06063.
- D-mannose-6-phosphate ⇌ D-fructose-6-phosphate in the cytosol. D-mannose-6-phosphate aldose-ketose-isomerase (EC 5.3.1.8), encoded by ECIAI39_0966 and ECIAI39_1445. KEGG R00772.
- ATP + D-Fructose ⇌ ADP + H+ + D-fructose-6-phosphate in the cytosol. ATP:D-fructose 6-phosphotransferase (EC 2.7.1.1, 2.7.1.4), encoded by ECIAI39_2963. KEGG R00760.
- D-glucose-6-phosphate ⇌ D-fructose-6-phosphate in the cytosol. D-glucose-6-phosphate aldose-ketose-isomerase (EC 5.3.1.9), encoded by ECIAI39_4447. KEGG R00771.
- 24 UDP-N-acetylglucosamine + Isoheptadecanoyllipoteichoic acid (n=24), linked, unsubstituted ⇌ 24 UDP + Isoheptadecanoyllipoteichoic acid (n=24), linked, N-acetyl-D-glucosamine in the cytosol. isoheptadecanoyl-lipoteichoic acid synthesis (n=24), linked, N-acetylglucosamine substituted (EC 2.7.8.-), encoded by ECIAI39_3003.
- ATP + CoA + fa1 → PPi + AMP + fa1coa in the cytosol. FACOAL140(ISO) (EC 6.2.1.3), encoded by ECIAI39_1248.
- NADH + H+ + 4-methyl-trans-pent-2-enoyl-ACP → NAD + 4-methyl-pentanoyl-ACP in the cytosol. 4-methyl-trans-pent-2-enoyl-ACP:NAD+ oxidoreductase (A-specific) (EC 1.3.1.0), encoded by ECIAI39_1630.
- Malonyl-acyl-carrierprotein- + 4-methyl-pentanoyl-ACP → CO2 + ACP + 6-methyl-3-oxo-heptanoyl-ACP in the cytosol. 4-methyl-pentanoyl-ACP:malonyl-[acyl-carrier-protein] C-acyltransferase (decarboxylating) (EC 2.3.1.0), encoded by ECIAI39_2066 and ECIAI39_2070.
- NADPH + H+ + 6-methyl-3-oxo-heptanoyl-ACP ⇌ NADP + 6-methyl-3-hydroxy-heptanoyl-ACP in the cytosol. 6-methyl-3-oxo-heptanoyl-ACP:NADP+ oxidoreductase (EC 1.1.1.0), encoded by ECIAI39_4674 and ECIAI39_2068 and ECIAI39_0671.
- NADH + H+ + 12-methyl-trans-tridec-2-enoyl-ACP → NAD + 12-methyl-tridecanoyl-ACP in the cytosol. 12-methyl-trans-tridec-2-enoyl-ACP:NAD+ oxidoreductase (A-specific) (EC 1.3.1.0), encoded by ECIAI39_1630.
- Malonyl-acyl-carrierprotein- + 12-methyl-tridecanoyl-ACP → CO2 + ACP + 14-methyl-3-oxo-pentadecanoyl-ACP in the cytosol. 12-methyl-tridecanoyl-ACP:malonyl-[acyl-carrier-protein] C-acyltransferase (decarboxylating) (EC 2.3.1.0), encoded by ECIAI39_2066 and ECIAI39_2070.
- NADPH + H+ + 14-methyl-3-oxo-pentadecanoyl-ACP ⇌ NADP + 14-methyl-3-hydroxy-pentadecanoyl-ACP in the cytosol. 14-methyl-3-oxo-pentadecanoyl-ACP:NADP+ oxidoreductase (EC 1.1.1.0), encoded by ECIAI39_2068 and ECIAI39_4674 and ECIAI39_0671.
- H2O + Glycerone-phosphate → Phosphate + Glycerone in the cytosol. Glycerone phosphate phosphohydrolase (alkaline optimum) (EC 3.1.3.1, 3.1.3.2), encoded by ECIAI39_0298. KEGG R01010.
- H+ + Glycerol-3-phosphate + Palmitoyl-CoA → CoA + 1-hexadecanoyl-sn-glycerol 3-phosphate in the cytosol. glycerol-3-phosphate: acyl-coa acyltransferase (16:0) (EC 2.3.1.15), encoded by ECIAI39_4462 or (ECIAI39_3555 and ECIAI39_2071).
- Palmitoyl-CoA + 1-hexadecanoyl-sn-glycerol 3-phosphate → CoA + 1,2-dihexadecanoyl-sn-glycerol 3-phosphate in the cytosol. palmitoyl-1-acylglycerol-3-phosphate O-acyltransferase (EC 2.3.1.51), encoded by ECIAI39_3511.
- ATP + CoA + fa11 → PPi + AMP + fa11coa in the cytosol. FACOAL170(ISO) (EC 6.2.1.3), encoded by ECIAI39_1248.
- 24 UDP-N-acetylglucosamine + Stearoyllipoteichoic acid (n=24), linked, unsubstituted ⇌ 24 UDP + Stearoyllipoteichoic acid (n=24), linked, N-acetyl-D-glucosamine in the cytosol. stearoyl-lipoteichoic acid synthesis (n=24), linked, N-acetylglucosamine substituted (EC 2.7.8.-), encoded by ECIAI39_3003.
- ATP + CoA + fa3 → PPi + AMP + fa3coa in the cytosol. FACOAL150(ISO) (EC 6.2.1.3), encoded by ECIAI39_1248.
- NAD + Dihydrolipoamide ⇌ NADH + H+ + Lipoamide in the cytosol. Dihydrolipoamide:NAD+ oxidoreductase (EC 1.8.1.4), encoded by ECIAI39_0116 or ECIAI39_0116 or ECIAI39_0381. KEGG R01698.
- 24 UDP-N-acetylglucosamine + Isohexadecanoyllipoteichoic acid (n=24), linked, unsubstituted ⇌ 24 UDP + Isohexadecanoyllipoteichoic acid (n=24), linked, N-acetyl-D-glucosamine in the cytosol. isohexadecanoyl-lipoteichoic acid synthesis (n=24), linked, N-acetylglucosamine substituted (EC 2.7.8.-), encoded by ECIAI39_3003.
- H2O + cellobiose 6-phoshate → D-Glucose + D-glucose-6-phosphate in the cytosol. 6-phospho-beta-D-glucosyl-(1->4)-D-glucose 6-phosphoglucohydrolase (EC 3.2.1.86), encoded by ECIAI39_3317 and ECIAI39_1829. KEGG R00839.
- D-Glucose ⇌ D-Fructose in the cytosol. D-glucose aldose-ketose-isomerase (EC 5.3.1.5), encoded by ECIAI39_4077. KEGG R00307.
- NADH + H+ + 8-methyl-trans-non-2-enoyl-ACP → NAD + 8-methyl-nonanoyl-ACP in the cytosol. 8-methyl-trans-non-2-enoyl-ACP:NAD+ oxidoreductase (A-specific) (EC 1.3.1.0), encoded by ECIAI39_1630.
- Malonyl-acyl-carrierprotein- + 8-methyl-nonanoyl-ACP → CO2 + ACP + 10-methyl-3-oxo-undecanoyl-ACP in the cytosol. 8-methyl-nonanoyl-ACP:malonyl-[acyl-carrier-protein] C-acyltransferase (decarboxylating) (EC 2.3.1.0), encoded by ECIAI39_2066 and ECIAI39_2070.
- NADPH + H+ + 10-methyl-3-oxo-undecanoyl-ACP ⇌ NADP + 10-methyl-3-hydroxy-undecanoyl-ACP in the cytosol. 10-methyl-3-oxo-undecanoyl-ACP:NADP+ oxidoreductase (EC 1.1.1.0), encoded by ECIAI39_2068 and ECIAI39_4674 and ECIAI39_0671.
- Phosphate + Glycogen ⇌ Glucose-1-phosphate + glycogen(n-1) in the cytosol. 1,4-alpha-glucan-branching enzyme, encoded by ECIAI39_3898 or ECIAI39_3909.
- H2O + 5-Hydroxyisourate → CO2 + H+ + Allantoin in the cytosol. rxn04133, no gene assigned. KEGG R06064.
- H2O + Allantoin ⇌ Allantoate in the cytosol. Allantoin amidohydrolase (EC 3.5.2.5), encoded by ECIAI39_0475. KEGG R02424.
- H2O + Acetamide → NH3 + Acetate in the cytosol. Acetamide amidohydrolase (EC 3.5.1.4), encoded by ECIAI39_0433. KEGG R00321.
- 24 UDP-N-acetylglucosamine + Myristoyllipoteichoic acid (n=24), linked, unsubstituted ⇌ 24 UDP + Myristoyllipoteichoic acid (n=24), linked, N-acetyl-D-glucosamine in the cytosol. myristoyl-lipoteichoic acid synthesis (n=24), linked, N-acetylglucosamine substituted (EC 2.7.8.-), encoded by ECIAI39_3003.
- NADP + Protein dithiol ⇌ NADPH + H+ + Protein disulfide in the cytosol. protein-dithiol:NADP+ oxidoreductase (EC 1.8.1.8), encoded by ECIAI39_4601. KEGG R03914.
- H2O + Cystathionine → NH3 + Pyruvate + Homocysteine in the cytosol. Cystathionine L-homocysteine-lyase (deaminating) (EC 4.4.1.8), encoded by ECIAI39_2453 and ECIAI39_3502. KEGG R01285.
- NADH + H+ + trans-Octodec-2-enoyl-ACP → NAD + Octodecanoyl-ACP in the cytosol. trans-Octodec-2-enoyl-ACP:NAD+ oxidoreductase (A-specific) (EC 1.3.1.0), encoded by ECIAI39_1630.
- O2 + 2 Isobutyryl-CoA → 2 H2O + 2 Methacrylyl-CoA in the cytosol. 2-Methylpropanoyl-CoA:oxygen 2,3-oxidoreductase (EC 1.3.99.2), encoded by ECIAI39_0431.
- 24 UDP-N-acetylglucosamine + Isotetradecanoyllipoteichoic acid (n=24), linked, unsubstituted ⇌ 24 UDP + Isotetradecanoyllipoteichoic acid (n=24), linked, N-acetyl-D-glucosamine in the cytosol. isotetradecanoyl-lipoteichoic acid synthesis (n=24), linked, N-acetylglucosamine substituted (EC 2.7.8.-), encoded by ECIAI39_3003.
- H+ + 5-Methylthioadenosine + L-Homoserine → H2O + S-Adenosyl-L-methionine in the cytosol. S-Adenosyl-L-methionine hydrolase (EC 3.3.1.2), no gene assigned. KEGG R00175.
- H2O + trdox + Peptide-L-methionine ⇌ trdrd + Peptide-L-methionine (R)-S-oxide in the cytosol. peptide-methionine:thioredoxin-disulfide S-oxidoreductase (EC 1.8.4.12), encoded by ECIAI39_1275. KEGG R07607.
- H2O2 + trdrd → 2 H2O + trdox in the cytosol. hydrogen peroxide reductase (thioredoxin) (EC 1.11.1.-), encoded by ECIAI39_3006.